One subsystem of Lactobacillus reuteri strain 480_44 (Tjmoutinho/Lactobacillus), a genome-scale metabolic model of Limosilactobacillus reuteri: 6 reactions and 5 genes.
The model file names no subsystems; reactions are grouped by the subsystem or pathway that their identifiers have in BiGG, VMH, KEGG or MetaCyc, so a group may be only a fragment of its pathway.

reaction | equation | compartment | EC | gene rule | PMID
alpha,alpha-Trehalose:orthophosphate beta-D-glucosyltransferase | Phosphate + TRHL ⇌ D-Glucose + beta-D-Glucose 1-phosphate | cytosol | 2.4.1.64 | 1598_._259_._peg_._814 | -
Maltose:phosphate 1-beta-D-glucosyltransferase | Phosphate + Maltose ⇌ D-Glucose + beta-D-Glucose 1-phosphate | cytosol | 2.4.1.8 | 1598_._259_._peg_._814 | -
Maltodextrin glucosidase (maltotriose) | H2O + Amylotriose ⇌ D-Glucose + Maltose | cytosol | 2.4.1.8, 3.2.1.20 | 1598_._259_._peg_._838 | -
maltose glucohydrolase | H2O + Maltose → 2 D-Glucose | cytosol | 3.2.1.20 | 1598_._259_._peg_._838 or 1598_._259_._peg_._1987 | -
beta-D-Glucose 1-phosphate 1,6-phosphomutase | beta-D-Glucose 1-phosphate ⇌ beta-D-Glucose 6-phosphate | cytosol | 5.4.2.6 | 1598_._259_._peg_._815 or 1598_._259_._peg_._815 | -
sucrose:phosphate alpha-D-glucosyltransferase | Phosphate + Sucrose ⇌ D-Fructose + Glucose-1-phosphate | cytosol | 2.4.1.7 | 1598_._259_._peg_._1890 | -

Subsystem: Starch and sucrose metabolism